KBase model GCF_000014205.1: Ubiquinone and other terpenoid-quinone biosynthesis
Organism: Streptococcus sanguinis SK36
12 reactions and 3 genes.
The model file names no subsystems; reactions are grouped by the subsystem or pathway that their identifiers have in BiGG, VMH, KEGG or MetaCyc, so a group may be only a fragment of its pathway.

1. L-Tyrosine:2-oxoglutarate aminotransferase, EC 2.6.1.1, 2.6.1.5, 2.6.1.57
   2-Oxoglutarate + L-Tyrosine <=> L-Glutamate + p-hydroxyphenylpyruvate  (cytosol)
   Genes: SSA_1383 or SSA_0023 or SSA_1449

2. S-adenosyl-L-methionine:3-(all-trans-octaprenyl)benzene-1,2-diol 2-O-methyltransferase, EC 2.1.1.222
   S-Adenosyl-L-methionine + 2-Octaprenyl-6-hydroxyphenol => S-Adenosyl-homocysteine + H+ + 2-Octaprenyl-6-methoxyphenol  (cytosol)

3. rxn03397_c0, EC 2.1.1.201
   S-Adenosyl-L-methionine + 2-Octaprenyl-6-methoxy-1,4-benzoquinone => S-Adenosyl-homocysteine + H+ + 2-Octaprenyl-3-methyl-6-methoxy-1,4-benzoquinone  (cytosol)

4. 2-Octaprenyl-3-methyl-6-methoxy-1,4-benzoquinone ,NADPH2:oxygen oxidoreductase, EC 1.14.13.-
   NADPH + O2 + H+ + 2-Octaprenyl-3-methyl-6-methoxy-1,4-benzoquinone => H2O + NADP + 2-Octaprenyl-3-methyl-5-hydroxy-6-methoxy-1,4-benzoquinone  (cytosol)

5. 3-demethylubiquinone-9 3-o-methyltransferase, EC 2.1.1.64
   S-Adenosyl-L-methionine + 2-Octaprenyl-3-methyl-5-hydroxy-6-methoxy-1,4-benzoquinone => S-Adenosyl-homocysteine + H+ + Ubiquinone-8  (cytosol)

6. chorismate pyruvate-lyase (4-hydroxybenzoate-forming), EC 4.1.3.40
   Chorismate => Pyruvate + 4-Hydroxybenzoate  (cytosol)

7. all-trans-octaprenyl-diphosphate:4-hydroxybenzoate 3-octaprenyltransferase, EC 2.5.1.-, 2.5.1.39
   4-Hydroxybenzoate + Farnesylfarnesylgeraniol => PPi + H+ + 3-Octaprenyl-4-hydroxybenzoate  (cytosol)

8. 3-octaprenyl-4-hydroxybenzoate carboxy-lyase, EC 4.1.1.-
   H+ + 3-Octaprenyl-4-hydroxybenzoate => CO2 + 2-Octaprenylphenol  (cytosol)

9. (1R,6R)-6-hydroxy-2-succinylcyclohexa-2,4-diene-1-carboxylate hydrolyase (2-succinylbenzoate-forming), EC 4.2.1.113
   SHCHC => H2O + Succinylbenzoate  (cytosol)

10. O-Succinylbenzoate:CoA ligase (AMP-forming), EC 6.2.1.26
   ATP + CoA + Succinylbenzoate => PPi + AMP + H+ + Succinylbenzoyl-CoA  (cytosol)

11. O-Succinylbenzoyl-CoA 1,4-dihydroxy-2-naphthoate-lyase, EC 4.1.3.36
   Succinylbenzoyl-CoA => CoA + 1-4-Dihydroxy-2-naphthoate  (cytosol)

12. Chorismate hydroxymutase, EC 5.4.4.2, 5.4.99.6
   Chorismate => Isochorismate  (cytosol)

Genes: SSA_1383, SSA_0023, SSA_1449